One subsystem of Enterobacter-Hormaechei (paromita98/RECONSTRUCTION-OF-GENOME-SCALE-METABOLIC-MODEL), a genome-scale metabolic model of Enterobacter hormaechei: 7 reactions and 6 genes.

reaction | equation | compartment | EC | gene rule | PMID
pyruvate:NAD+ 2-oxidoreductase (CoA-acetylating) | Pyruvate + NAD + CoA => CO2 + NADH + Acetyl-CoA | cytosol | 1.2.4.1 | NZ_CP035385_1_1326563_1327780 or NZ_CP035385_1_751125_753785 or NZ_CP035385_1_754424_755695 or NZ_CP035385_1_755874_757295 | -
glycine synthase | NAD + Glycine + Tetrahydrofolate => CO2 + NH3 + NADH + 5-10-Methylenetetrahydrofolate | cytosol | 1.4.4.2 | NZ_CP035385_1_3848056_3846965 or NZ_CP035385_1_755874_757295 | -
Dihydrolipoamide:NAD+ oxidoreductase | NAD + Dihydrolipoamide <=> H+ + NADH + Lipoamide | cytosol | 1.8.1.4, 1.6.4.3 | NZ_CP035385_1_755874_757295 | -
2-oxoadipate dehydrogenase complex | H+ + NAD + CoA + 2-Oxoadipate => CO2 + NADH + Glutaryl-CoA | cytosol | 1.2.4.2 | NZ_CP035385_1_1323735_1326539 or NZ_CP035385_1_1326563_1327780 or NZ_CP035385_1_755874_757295 | -
dihydrolipoylprotein:NAD+ oxidoreductase | NAD + Dihydrolipolprotein <=> H+ + NADH + Lipoylprotein | cytosol | 1.8.1.4, 1.6.4.3 | NZ_CP035385_1_755874_757295 | -
2-Oxoglutarate dehydrogenase complex | NAD + 2-Oxoglutarate + CoA => CO2 + NADH + Succinyl-CoA | cytosol | 1.2.4.2 | NZ_CP035385_1_1323735_1326539 or NZ_CP035385_1_1326563_1327780 or NZ_CP035385_1_755874_757295 | -
enzyme N6-(dihydrolipoyl)lysine:NAD+ oxidoreductase | NAD + Dihydrolipoamide-E <=> H+ + NADH + Enzyme N6-(lipoyl)lysine | cytosol | 1.8.1.4, 1.6.4.3 | NZ_CP035385_1_755874_757295 | -

Subsystem: 2-oxoisovalerate decarboxylation to isobutanoyl-CoA